AGORA2 Enterococcus faecium E980: genome-scale metabolic model of Enterococcus faecium E980 (version 2.01)
AGORA2 reconstructs the metabolism of human-associated microbes: drafts from KBase/ModelSEED refined with the DEMETER pipeline (Heinken et al. 2023, PMID 36658342).

The model has 1405 reactions, 1384 metabolites and 1118 genes. Metabolites by compartment: cytosol 1231, extracellular space 153.

Subsystems (reactions, genes):
- Exchange/demand reaction: 165, 132
- Transport, extracellular: 159, 207
- Glycerophospholipid metabolism: 135, 57
- Fatty acid synthesis: 109, 7
- Cell wall biosynthesis: 67, 42
- Nucleotide interconversion: 64, 56
- Xenobiotics metabolism: 35, 36
- Glycolysis/gluconeogenesis: 31, 70
- Pentose phosphate pathway: 24, 40
- Pentose and glucuronate interconversions: 24, 35
- Folate metabolism: 22, 27
- Pyruvate metabolism: 22, 36
- Pyrimidine synthesis: 22, 17
- Fructose and mannose metabolism: 21, 42
- Ubiquinone and other terpenoid-quinone biosynthesis: 19, 1
- Starch and sucrose metabolism: 19, 24
- Peptide metabolism: 18, 2
- Methionine and cysteine metabolism: 17, 37
- Arginine and proline metabolism: 16, 20
- Aminosugar metabolism: 16, 24
- Flavonoid, isoflavonoid, and polyphenol metabolism: 16, 17
- Pyrimidine catabolism: 13, 16
- Purine catabolism: 13, 18
- NAD metabolism: 13, 15
- Galactose metabolism: 12, 25
- Plant polysaccharide degradation: 12, 17
- Reactions with no subsystem: 12, 15
- Valine, leucine, and isoleucine metabolism: 11, 9
- Purine synthesis: 11, 13
- Glycine, serine, alanine, and threonine metabolism: 11, 19
- Miscellaneous: 11, 19
- Phenylalanine metabolism: 11, 15
- Lysine metabolism: 10, 13
- CoA synthesis: 10, 11
- Fatty acid oxidation: 10, 10
- Terpenoid backbone biosynthesis: 10, 12
- Propanoate metabolism: 9, 15
- Vitamin B12 metabolism: 9, 3
- Tyrosine metabolism: 8, 17
- Glutathione metabolism: 8, 11
- Citric acid cycle: 8, 9
- N-glycan degradation: 7, 9
- Alanine and aspartate metabolism: 7, 8
- Bile acid metabolism: 7, 8
- Squalene and cholesterol synthesis: 7, 18
- Thiamine metabolism: 7, 14
- Sulfur metabolism: 6, 14
- Glutamate metabolism: 6, 8
- Sphingolipid metabolism: 5, 6
- Ascorbate and aldarate metabolism: 5, 8
- Cholesterol metabolism: 5, 5
- Vitamin B2 metabolism: 5, 9
- Glyoxylate and dicarboxylate metabolism: 5, 7
- O-glycan degradation: 5, 5
- Inositol phosphate metabolism: 5, 6
- Selenoamino acid metabolism: 5, 11
- Tryptophan metabolism: 4, 6
- Nucleotide salvage pathway: 4, 7
- Drug metabolism: 4, 3
- Urea cycle: 4, 5
- Nucleotide sugar metabolism: 4, 7
- Vitamin B6 metabolism: 4, 5
- Vitamin A metabolism: 4, 8
- Others: 4, 10
- Beta-alanine metabolism: 3, 10
- Biotin metabolism: 3, 5
- ROS detoxification: 3, 5
- Chlorocyclohexane and chlorobenzene degradation: 2, 2
- Benzoate degradation: 2, 4
- Aminobenzoate degradation: 2, 4
- Butanoate metabolism: 2, 2
- Atrazine degradation: 2, 4
- C5-branched dibasic acid metabolism: 2, 3
- Histidine metabolism: 2, 2
- Geraniol degradation: 2, 4
- Lipopolysaccharide biosynthesis: 2, 4
- Histone phosphorylation: 2, 5
- Limonene and pinene degradation: 2, 2
- Unassigned: 2, 7
- Carbon fixation pathways in prokaryotes: 1, 1
- Phosphonate and phosphinate metabolism: 1, 1
- Zeatin biosynthesis: 1, 1
- Toluene degradation: 1, 1
- Heme synthesis: 1, 1
- Heparan sulfate degradation: 1, 3
- tRNA Charging: 1, 1
- Glycosphingolipid metabolism: 1, 2
- Arachidonic acid metabolism: 1, 1
- Biosynthesis of siderophore group nonribosomal peptides: 1, 6
- Primary amine metabolism: 1, 1
- Cyanoamino acid metabolism: 1, 2
- Aminophosphonate metabolism: 1, 2
- Oxidative phosphorylation: 1, 2
- Porphyrin and chlorophyll metabolism: 1, 2
- Lipoate metabolism: 1, 1
- Carbon fixation in photosynthetic organisms: 1, 2
- Taurine and hypotaurine metabolism: 1, 1
- CoA catabolism: 1, 1
- Bile acid synthesis: 1, 5